Gut microbiome atlas model msp_0078: Cyanoamino acid metabolism
Organism: Prevotella sp. CAG:732 (metagenomic species pangenome msp_0078)
5 reactions.
The model file names no subsystems; reactions are grouped by the subsystem or pathway that their identifiers have in BiGG, VMH, KEGG or MetaCyc, so a group may be only a fragment of its pathway.

1. gamma-Amino-gamma-cyanobutanoate aminohydrolase (rxn01377), EC 3.5.5.1
   NH3 + L-Glutamate -> 2 H2O + H+ + 4-Amino-4-cyanobutanoic acid  (cytosol)

2. amygdalin beta-glucosidase (rxn02139), EC 3.2.1.117
   H2O + (R)-Amygdalin -> D-Glucose + (R)-Prunasin  (cytosol)

3. (R)-Prunasin beta-D-glucohydrolase (rxn01860), EC 3.2.1.118
   H2O + (R)-Prunasin -> D-Glucose + Mandelonitrile  (cytosol)

4. alpha-Aminopropiononitrile aminohydrolase (rxn02525), EC 3.5.5.1
   NH3 + Alanine -> 2 H2O + H+ + alpha-Aminopropiononitrile  (cytosol)

5. nitrilase (rxn09519), EC 3.5.5.1
   NH3 + L-Alanine -> 2 H2O + H+ + alpha-Aminopropiononitrile  (cytosol)